A KEGG organism pathway
Organism: Yersinia pestis 91001 (biovar Microtus) (Prokaryotes > Bacteria > Enterobacteria > Yersinia)
Genes are placed on KEGG's reference pathway by orthology. The organism may not use every step.

## Reaction sequence 1
(1) Acetyl-CoA <=> Acetyl phosphate. Acetyl-CoA + Orthophosphate <=> CoA + Acetyl phosphate (R00230, EC 2.3.1.8). Catalysed by phosphate acetyltransferase: pta (YP_2378).
(2) Acetyl phosphate <=> Acetate. ATP + Acetate <=> ADP + Acetyl phosphate (R00315, EC 2.7.2.1). Catalysed by acetate kinase: ackA (YP_2377).

## Reaction sequence 2 (genes listed for only part of it)
(1) Acetyl-CoA => Pyruvate. 2 Reduced ferredoxin + Acetyl-CoA + CO2 + 2 H+ <=> 2 Oxidized ferredoxin + Pyruvate + CoA (R01196, EC 1.2.7.1). Catalysed by pyruvate-ferredoxin/flavodoxin oxidoreductase: nifJ (YP_2120). Alternatively: Pyruvate + CoA + Oxidized flavodoxin <=> Acetyl-CoA + CO2 + Reduced flavodoxin (R10866, EC 1.2.8.1). Catalysed by pyruvate-ferredoxin/flavodoxin oxidoreductase: nifJ.
(2) Pyruvate => Phosphoenolpyruvate. ATP + Pyruvate + H2O <=> AMP + Phosphoenolpyruvate + Orthophosphate (R00199, EC 2.7.9.2). Catalysed by pyruvate, water dikinase: ppsA (YP_2196).
(3) Phosphoenolpyruvate => Oxaloacetate. Orthophosphate + Oxaloacetate <=> H2O + Phosphoenolpyruvate + CO2 (R00345, EC 4.1.1.31). Catalysed by phosphoenolpyruvate carboxylase: ppc (YP_3121).
(4) Oxaloacetate => (S)-Malate. (S)-Malate + NAD+ <=> Oxaloacetate + NADH + H+ (R00342, EC 1.1.1.37). Catalysed by malate dehydrogenase: mdh (YP_0567).
(5) (S)-Malate <=> Fumarate. (S)-Malate <=> Fumarate + H2O (R01082, EC 4.2.1.2). Catalysed by fumarate hydratase, class I: fumA (YP_0352); fumarate hydratase, class II: fumC (YP_2061).
(6) Fumarate <=> Succinate. Quinone + Succinate <=> Hydroquinone + Fumarate (R02164, EC 1.3.5.1). Catalysed by succinate dehydrogenase flavoprotein subunit: sdhA (YP_1045); succinate dehydrogenase iron-sulfur subunit: sdhB (YP_1044); succinate dehydrogenase cytochrome b subunit: sdhC (YP_1047); succinate dehydrogenase membrane anchor subunit: sdhD (YP_1046); succinate dehydrogenase flavoprotein subunit: frdA (YP_0515); succinate dehydrogenase iron-sulfur subunit: frdB (YP_0514); succinate dehydrogenase subunit C: frdC (YP_0513); succinate dehydrogenase subunit D: frdD (YP_0512).
(7) Succinate => Succinyl-CoA. ATP + Succinate + CoA <=> ADP + Orthophosphate + Succinyl-CoA (R00405, EC 6.2.1.5). Catalysed by succinyl-CoA synthetase alpha subunit: sucD (YP_1040); succinyl-CoA synthetase beta subunit: sucC (YP_1041).
(8) Succinyl-CoA => 2-Oxoglutarate. Reaction R01197. No gene is listed for this step.
(9) 2-Oxoglutarate => Isocitrate. Isocitrate + NADP+ <=> 2-Oxoglutarate + CO2 + NADPH + H+ (R00267, EC 1.1.1.42). Catalysed by isocitrate dehydrogenase: icdA (YP_1771).
(10) Isocitrate => cis-Aconitate. Isocitrate <=> cis-Aconitate + H2O (R01900, EC 4.2.1.3). Catalysed by aconitate hydratase: acnA (YP_2019); aconitate hydratase 2 / 2-methylisocitrate dehydratase: acnB (YP_0270).
(11) cis-Aconitate => Citrate. Citrate <=> cis-Aconitate + H2O (R01325, EC 4.2.1.3). Catalysed by aconitate hydratase: acnA; aconitate hydratase 2 / 2-methylisocitrate dehydratase: acnB.
(12) Citrate => (3S)-Citryl-CoA. Reaction R01322. No gene is listed for this step.
(13) (3S)-Citryl-CoA => Oxaloacetate + Acetyl-CoA. Reaction R00354. No gene is listed for this step.

## Further reactions
  Acetyl-CoA => Malonyl-CoA. ATP + Acetyl-CoA + HCO3- <=> ADP + Orthophosphate + Malonyl-CoA (R00742, EC 6.4.1.2). Catalysed by acetyl-CoA carboxylase, biotin carboxylase subunit: accC2 (YP_3888); acetyl-CoA carboxylase carboxyl transferase subunit alpha: accA (YP_2790); acetyl-CoA carboxylase carboxyl transferase subunit beta: accD (YP_2396); acetyl-CoA carboxylase biotin carboxyl carrier protein: accB (YP_3887).
  CO2 => Formate. CO2 + Hydrogen <=> Formate (R12754, EC 1.17.98.5). Catalysed by formate dehydrogenase (hydrogenase) / hydrogen-dependent carbon dioxide reductase: fdhF (YP_0498).
  10-Formyltetrahydrofolate => 5,10-Methenyltetrahydrofolate. 5,10-Methenyltetrahydrofolate + H2O <=> 10-Formyltetrahydrofolate + H+ (R01655, EC 3.5.4.9). Catalysed by methylenetetrahydrofolate dehydrogenase (NADP+) / methenyltetrahydrofolate cyclohydrolase: folD (YP_0855).
  5,10-Methenyltetrahydrofolate => 5,10-Methylenetetrahydrofolate. 5,10-Methylenetetrahydrofolate + NADP+ <=> 5,10-Methenyltetrahydrofolate + NADPH (R01220, EC 1.5.1.5). Catalysed by methylenetetrahydrofolate dehydrogenase (NADP+) / methenyltetrahydrofolate cyclohydrolase: folD.
  5,10-Methylenetetrahydrofolate => 5-Methyltetrahydrofolate. 5-Methyltetrahydrofolate + NAD+ <=> 5,10-Methylenetetrahydrofolate + NADH + H+ (R07168, EC 1.5.1.54). Catalysed by methylenetetrahydrofolate reductase (NADH): metF1 (YP_0119), metF2 (YP_0445).
  Acetate => Acetyl-CoA. ATP + Acetate + CoA <=> AMP + Diphosphate + Acetyl-CoA (R00235, EC 6.2.1.1). Catalysed by acetyl-CoA synthetase: acs (YP_0406).

Name of this pathway: Carbon fixation pathways in prokaryotes - Yersinia pestis 91001 (biovar Microtus)
KEGG pathway ypm00720
Class: Metabolism > Energy metabolism

## Modules complete in this genome
  Phosphate acetyltransferase-acetate kinase pathway, acetyl-CoA => acetate (M00579)
